A KEGG organism pathway
Organism: Saccharolobus shibatae (Prokaryotes > Archaea > Thermoproteota > Saccharolobus)
The steps and any description are KEGG's general ones. This genome's genes are matched to them by orthology.

## Reaction sequence 1
1. D-Fructose 6-phosphate => D-Glucosamine 6-phosphate. L-Glutamine + D-Fructose 6-phosphate <=> L-Glutamate + D-Glucosamine 6-phosphate (R00768, EC 2.6.1.16). Catalysed by glutamine---fructose-6-phosphate transaminase (isomerizing): J5U23_02062, J5U23_03059.
2. D-Glucosamine 6-phosphate <=> D-Galactosamine 6-phosphate (R12220, EC 5.1.3.42). Catalysed by D-glucosamine-6-phosphate 4-epimerase: J5U23_01086.
3. D-Galactosamine 6-phosphate <=> alpha-D-Galactosamine 1-phosphate (R12221, EC 5.4.2.13). Catalysed by phosphogalactosamine/phosphoglucosamine mutase: J5U23_00050.
4. alpha-D-Galactosamine 1-phosphate => N-Acetyl-alpha-D-galactosamine 1-phosphate. Acetyl-CoA + alpha-D-Galactosamine 1-phosphate <=> CoA + N-Acetyl-alpha-D-galactosamine 1-phosphate (R12242, EC 2.3.1.276). Catalysed by UDP-N-acetylglucosamine diphosphorylase / glucose-1-phosphate thymidylyltransferase / UDP-N-acetylgalactosamine diphosphorylase / glucosamine-1-phosphate N-acetyltransferase / galactosamine-1-phosphate N-acetyltransferase: J5U23_02667.
5. N-Acetyl-alpha-D-galactosamine 1-phosphate => UDP-N-acetyl-D-galactosamine. UTP + N-Acetyl-alpha-D-galactosamine 1-phosphate <=> Diphosphate + UDP-N-acetyl-D-galactosamine (R10183, EC 2.7.7.83). Catalysed by UDP-N-acetylglucosamine diphosphorylase / glucose-1-phosphate thymidylyltransferase / UDP-N-acetylgalactosamine diphosphorylase / glucosamine-1-phosphate N-acetyltransferase / galactosamine-1-phosphate N-acetyltransferase: J5U23_02667.

## Reaction sequence 2
1. D-Glucose 1-phosphate => dTDP-glucose. dTTP + D-Glucose 1-phosphate <=> Diphosphate + dTDP-glucose (R02328, EC 2.7.7.24). Catalysed by glucose-1-phosphate thymidylyltransferase: J5U23_01355, J5U23_01557, J5U23_03060; UDP-N-acetylglucosamine diphosphorylase / glucose-1-phosphate thymidylyltransferase / UDP-N-acetylgalactosamine diphosphorylase / glucosamine-1-phosphate N-acetyltransferase / galactosamine-1-phosphate N-acetyltransferase: J5U23_02667.
2. dTDP-glucose => dTDP-4-oxo-6-deoxy-D-glucose. dTDP-glucose <=> dTDP-4-oxo-6-deoxy-D-glucose + H2O (R06513, EC 4.2.1.46). Catalysed by dTDP-glucose 4,6-dehydratase: J5U23_01354, J5U23_01558.
3. dTDP-4-oxo-6-deoxy-D-glucose <=> dTDP-4-dehydro-beta-L-rhamnose (R06514, EC 5.1.3.13). Catalysed by dTDP-4-dehydrorhamnose 3,5-epimerase: J5U23_01357.
4. dTDP-4-dehydro-beta-L-rhamnose => dTDP-L-rhamnose. dTDP-L-rhamnose + NADP+ <=> dTDP-4-dehydro-beta-L-rhamnose + NADPH + H+ (R02777, EC 1.1.1.133). Catalysed by dTDP-4-dehydrorhamnose reductase: J5U23_00961, J5U23_01356, J5U23_01556.

## Reaction sequence 3
1. D-Fructose 6-phosphate => D-Glucosamine 6-phosphate. Reaction R00768 (J5U23_02062, J5U23_03059), as in step 1 of reaction sequence 1.
2. D-Glucosamine 6-phosphate => alpha-D-Glucosamine 1-phosphate. alpha-D-Glucosamine 1-phosphate <=> D-Glucosamine 6-phosphate (R02060, EC 5.4.2.10). Catalysed by phosphogalactosamine/phosphoglucosamine mutase: J5U23_00050.
3. alpha-D-Glucosamine 1-phosphate => N-Acetyl-alpha-D-glucosamine 1-phosphate. Acetyl-CoA + alpha-D-Glucosamine 1-phosphate <=> CoA + N-Acetyl-alpha-D-glucosamine 1-phosphate (R05332, EC 2.3.1.157). Catalysed by UDP-N-acetylglucosamine diphosphorylase / glucose-1-phosphate thymidylyltransferase / UDP-N-acetylgalactosamine diphosphorylase / glucosamine-1-phosphate N-acetyltransferase / galactosamine-1-phosphate N-acetyltransferase: J5U23_02667.
4. N-Acetyl-alpha-D-glucosamine 1-phosphate => UDP-N-acetyl-alpha-D-glucosamine. UTP + N-Acetyl-alpha-D-glucosamine 1-phosphate <=> Diphosphate + UDP-N-acetyl-alpha-D-glucosamine (R00416, EC 2.7.7.23). Catalysed by UDP-N-acetylglucosamine diphosphorylase / glucose-1-phosphate thymidylyltransferase / UDP-N-acetylgalactosamine diphosphorylase / glucosamine-1-phosphate N-acetyltransferase / galactosamine-1-phosphate N-acetyltransferase: J5U23_02667.

## Reaction sequence 4
1. D-Fructose 6-phosphate <=> D-Mannose 6-phosphate. D-Mannose 6-phosphate <=> D-Fructose 6-phosphate (R00772, EC 5.3.1.8). Catalysed by glucose/mannose-6-phosphate isomerase: J5U23_01086.
2. D-Mannose 6-phosphate <=> D-Mannose 1-phosphate (R01818, EC 5.4.2.8). Catalysed by phosphomannomutase / phosphoglucomutase: J5U23_00050.
3. D-Mannose 1-phosphate => GDP-mannose. GTP + D-Mannose 1-phosphate <=> Diphosphate + GDP-mannose (R00885, EC 2.7.7.13). Catalysed by mannose-1-phosphate guanylyltransferase: J5U23_03120.

## Reaction sequence 5 (genes listed for only part of it)
1. alpha-D-Glucose => alpha-D-Glucose 6-phosphate. Reaction R01786 or R02189. No gene is listed for this step.
2. alpha-D-Glucose 6-phosphate => D-Glucose 1-phosphate. D-Glucose 1-phosphate <=> alpha-D-Glucose 6-phosphate (R00959, EC 5.4.2.2). Catalysed by phosphomannomutase / phosphoglucomutase: J5U23_00050.
3. D-Glucose 1-phosphate => UDP-glucose. UTP + D-Glucose 1-phosphate <=> Diphosphate + UDP-glucose (R00289, EC 2.7.7.9). Catalysed by UTP--glucose-1-phosphate uridylyltransferase: J5U23_01447, J5U23_01517.

## Reaction sequence 6 (genes listed for only part of it)
1. UDP-glucose => UDP-glucuronate. UDP-glucose + H2O + 2 NAD+ <=> UDP-glucuronate + 2 NADH + 2 H+ (R00286, EC 1.1.1.22). Catalysed by UDPglucose 6-dehydrogenase: J5U23_01446, J5U23_01518.
2. UDP-glucuronate => UDP-D-xylose. UDP-glucuronate <=> UDP-D-xylose + CO2 (R01384, EC 4.1.1.35). Catalysed by UDP-glucuronate decarboxylase: J5U23_01445, J5U23_01519.
3. UDP-D-xylose <=> UDP-L-arabinose. Reaction R01473. No gene is listed for this step.

## Further reactions
  UDP-N-acetyl-2-amino-2-deoxy-D-glucuronate => UDP-2-acetamido-2-deoxy-alpha-D-ribo-hex-3-uluronate. UDP-N-acetyl-2-amino-2-deoxy-D-glucuronate + NAD+ <=> UDP-2-acetamido-2-deoxy-alpha-D-ribo-hex-3-uluronate + NADH + H+ (R10140, EC 1.1.1.335). Catalysed by UDP-N-acetyl-2-amino-2-deoxyglucuronate dehydrogenase: J5U23_00438.
  UDP-glucose <=> UDP-alpha-D-galactose (R00291, EC 5.1.3.2). Catalysed by UDP-glucose 4-epimerase: J5U23_00099.
  alpha-D-Glucose 6-phosphate <=> D-Fructose 6-phosphate (R13199, EC 5.3.1.9). Catalysed by glucose/mannose-6-phosphate isomerase: J5U23_01086.
  UDP-glucose => UDP-6-sulfoquinovose. UDP-glucose + Sulfite <=> UDP-6-sulfoquinovose + H2O (R05775, EC 3.13.1.1). Catalysed by UDP-sulfoquinovose synthase: J5U23_00909.

The pathway described above: Biosynthesis of nucleotide sugars - Saccharolobus shibatae
KEGG pathway sshi01250
Class: Pathway map

## Modules complete in this genome
  dTDP-L-Rha biosynthesis, Glc-1P => dTDP-L-Rha (M00793)
  UDP-GlcNAc biosynthesis, prokaryotes, Fru-6P => UDP-GlcNAc (M00909)
  UDP-GalNAc biosynthesis, Fru-6P => UDP-GalNAc (M01002)
  GDP-Man biosynthesis, Fru-6P => GDP-Man (M01000)
